AGORA2 Acinetobacter baumannii NIPH 1734: Cell wall biosynthesis
Organism: Acinetobacter baumannii NIPH 1734
43 reactions and 19 genes.

1. Ethanolamine ammonia-lyase (ETHAAL), EC 4.3.1.7
   Ethanolamine → Acetaldehyde + Ammonium  (cytosol)
   Genes: F976_RS11525 or F976_RS11520

2. glucosamine-1-phosphate N-acetyltransferase (G1PACT), EC 2.3.1.157
   Acetyl-CoA + D-Glucosamine 1-phosphate → N-Acetyl-D-glucosamine 1-phosphate + CoA + H+  (cytosol)
   Genes: 1217644.3.130_5_4.peg

3. glutamine synthetase (uaaAgld) (GLNSP1), EC 6.3.1.2
   ATP + Ammonium + Undecaprenyl-diphospho-N-acetylmuramoyl-(N-acetylglucosamine)-L-alanyl-D-glutamyl-L-lysyl-D-alanyl-D-alanine → ADP + H+ + phosphate + Undecaprenyl-diphospho-N-acetylmuramoyl-(N-acetylglucosamine)-L-alanyl-D-glutaminyl-L-lysyl-D-alanyl-D-alanine  (cytosol)
   Genes: F976_RS10260

4. 3-hydroxybutyryl-CoA dehydrogenase (HBCD), EC 1.1.1.157
   3-hydroxyadipyl-CoA + NAD+ → 2 H+ + NADH + 3-Oxoadipyl-CoA  (cytosol)

5. Hexadecanoyl(palmitoyl)-glycerol-3-phosphate O-acyltransferase (HDG3PACT)
   Glycerol 3-phosphate + fa6coa,Iso-C16:0 CoA Isohexadecanoyl-CoA ⇌ 1-hexadecanoyl-sn-glycerol 3-phosphate + CoA  (cytosol)
   Genes: F976_RS06435

6. phosphoglucosamine mutase (PGAMT), EC 5.4.2.10
   D-Glucosamine 1-phosphate ⇌ D-Glucosamine 6-phosphate  (cytosol)
   Genes: 1217644.3.206_3.peg

7. Polyglycerol-phosphate alpha-glucosyltransferase (PGPGT)
   Prenol-45n teichoic acid + 45 UDPglucose ⇌ 45 H+ + Prenol-45n teichoic acid-glucose substituted + 45 UDP  (cytosol)
   Genes: F976_RS07655 or F976_RS08680

8. Stearoyl-glycerol-3-phosphate O-acyltransferase (SGAT)
   Glycerol 3-phosphate + Stearoyl-CoA (n-C18:0CoA) → 1-octadecanoyl-sn-glycerol 3-phosphate + CoA  (cytosol)
   Genes: F976_RS06435

9. Tetradecanoyl-CoA(myristoyl)-glycerol-3-phosphate O-acyltransferase (TDG3PACT)
   Glycerol 3-phosphate + Tetradecanoyl-CoA (n-C14:0CoA) ⇌ 1-tetradecanoyl-sn-glycerol 3-phosphate + CoA  (cytosol)
   Genes: F976_RS06435

10. DTDP-4-Dehydrorhamnose 3, 5-Epimerase (TDPDRE), EC 5.1.3.13
   dTDP-4-dehydro-6-deoxy-alpha-D-glucose(2-) → dTDP-4-dehydro-6-deoxy-L-mannose(2-)  (cytosol)

11. Myristoyl-lipoteichoic acid synthesis n=24 linked glucose substituted (TECA2S140)
   Myristoyllipoteichoic acid (n=24), linked, unsubstituted + 24 UDPglucose ⇌ 24 H+ + Myristoyllipoteichoic acid (n=24), linked, glucose substituted + 24 UDP  (cytosol)
   Genes: F976_RS07655 or F976_RS08680

12. Palmitoyl-lipoteichoic acid synthesis n=24 linked glucose substituted (TECA2S160)
   Palmitoyllipoteichoic acid (n=24), linked, unsubstituted + 24 UDPglucose ⇌ 24 H+ + Palmitoyllipoteichoic acid (n=24), linked, glucose substituted + 24 UDP  (cytosol)
   Genes: F976_RS08680 or F976_RS07655

13. Stearoyl-lipoteichoic acsd synthesis n=24 linked glucose substituted (TECA2S180)
   Stearoyllipoteichoic acid (n=24), linked, unsubstituted + 24 UDPglucose ⇌ 24 H+ + Stearoyllipoteichoic acid (n=24), linked, glucose substituted + 24 UDP  (cytosol)
   Genes: F976_RS08680 or F976_RS07655

14. Anteisopentadecanoyl-lipoteichoic acid synthesis n=24 linked glucose substituted (TECA2SAI15)
   Anteisopentadecanoyllipoteichoic acid (n=24), linked, unsubstituted + 24 UDPglucose ⇌ Anteisopentadecanoyllipoteichoic acid (n=24), linked, glucose substituted + 24 H+ + 24 UDP  (cytosol)
   Genes: F976_RS07655 or F976_RS08680

15. Anteisoheptadecanoyl-lipoteichoic acid synthesis n=24 linked glucose substituted (TECA2SAI17)
   Anteisoheptadecanoyllipoteichoic acid (n=24), linked, unsubstituted + 24 UDPglucose ⇌ Anteisoheptadecanoyllipoteichoic acid (n=24), linked, glucose substituted + 24 H+ + 24 UDP  (cytosol)
   Genes: F976_RS07655 or F976_RS08680

16. Isotetradecanoyl-lipoteichoic acid synthesis n=24 linked glucose substituted (TECA2SI14)
   Isotetradecanoyllipoteichoic acid (n=24), linked, unsubstituted + 24 UDPglucose ⇌ 24 H+ + Isotetradecanoyllipoteichoic acid (n=24), linked, glucose substituted + 24 UDP  (cytosol)
   Genes: F976_RS07655 or F976_RS08680

17. Isopentadecanoyl-lipoteichoic acid synthesis n=24 linked glucose substituted (TECA2SI15)
   Isopentadecanoyllipoteichoic acid (n=24), linked, unsubstituted + 24 UDPglucose ⇌ 24 H+ + Isopentadecanoyllipoteichoic acid (n=24), linked, glucose substituted + 24 UDP  (cytosol)
   Genes: F976_RS08680 or F976_RS07655

18. Isohexadecanoyl-lipoteichoic acid synthesis n=24 linked glucose substituted (TECA2SI16)
   Isohexadecanoyllipoteichoic acid (n=24), linked, unsubstituted + 24 UDPglucose ⇌ 24 H+ + Isohexadecanoyllipoteichoic acid (n=24), linked, glucose substituted + 24 UDP  (cytosol)
   Genes: F976_RS08680 or F976_RS07655

19. Isoheptadecanoyl-lipoteichoic acid synthesis n=24 linked glucose substituted (TECA2SI17)
   Isoheptadecanoyllipoteichoic acid (n=24), linked, unsubstituted + 24 UDPglucose ⇌ 24 H+ + Isoheptadecanoyllipoteichoic acid (n=24), linked, glucose substituted + 24 UDP  (cytosol)
   Genes: F976_RS07655 or F976_RS08680

20. myristoyl-lipoteichoic acid synthesis (n=24), linked, N-acetylglucosamine substituted (TECA5S140), EC 2.7.8.-
   Myristoyllipoteichoic acid (n=24), linked, unsubstituted + 24 UDP-N-acetyl-alpha-D-glucosamine(2-) ⇌ 24 H+ + Myristoyllipoteichoic acid (n=24), linked, N-acetyl-D-glucosamine + 24 UDP  (cytosol)
   Genes: F976_RS22145

21. palmitoyl-lipoteichoic acid synthesis (n=24), linked, N-acetylglucosamine substituted (TECA5S160), EC 2.7.8.-
   Palmitoyllipoteichoic acid (n=24), linked, unsubstituted + 24 UDP-N-acetyl-alpha-D-glucosamine(2-) ⇌ 24 H+ + Palmitoyllipoteichoic acid (n=24), linked, N-acetyl-D-glucosamine + 24 UDP  (cytosol)
   Genes: F976_RS22145

22. stearoyl-lipoteichoic acid synthesis (n=24), linked, N-acetylglucosamine substituted (TECA5S180), EC 2.7.8.-
   Stearoyllipoteichoic acid (n=24), linked, unsubstituted + 24 UDP-N-acetyl-alpha-D-glucosamine(2-) ⇌ 24 H+ + Stearoyllipoteichoic acid (n=24), linked, N-acetyl-D-glucosamine + 24 UDP  (cytosol)
   Genes: F976_RS22145

23. anteisopentadecanoyl-lipoteichoic acid synthesis (n=24), linked, N-acetylglucosamine substituted (TECA5SAI15), EC 2.7.8.-
   Anteisopentadecanoyllipoteichoic acid (n=24), linked, unsubstituted + 24 UDP-N-acetyl-alpha-D-glucosamine(2-) ⇌ Anteisopentadecanoyllipoteichoic acid (n=24), linked, N-acetyl-D-glucosamine + 24 H+ + 24 UDP  (cytosol)
   Genes: F976_RS22145

24. anteisoheptadecanoyl-lipoteichoic acid synthesis (n=24), linked, N-acetylglucosamine substituted (TECA5SAI17), EC 2.7.8.-
   Anteisoheptadecanoyllipoteichoic acid (n=24), linked, unsubstituted + 24 UDP-N-acetyl-alpha-D-glucosamine(2-) ⇌ Anteisoheptadecanoyllipoteichoic acid (n=24), linked, N-acetyl-D-glucosamine + 24 H+ + 24 UDP  (cytosol)
   Genes: F976_RS22145

25. isotetradecanoyl-lipoteichoic acid synthesis (n=24), linked, N-acetylglucosamine substituted (TECA5SI14), EC 2.7.8.-
   Isotetradecanoyllipoteichoic acid (n=24), linked, unsubstituted + 24 UDP-N-acetyl-alpha-D-glucosamine(2-) ⇌ 24 H+ + Isotetradecanoyllipoteichoic acid (n=24), linked, N-acetyl-D-glucosamine + 24 UDP  (cytosol)
   Genes: F976_RS22145

26. isopentadecanoyl-lipoteichoic acid synthesis (n=24), linked, N-acetylglucosamine substituted (TECA5SI15), EC 2.7.8.-
   Isopentadecanoyllipoteichoic acid (n=24), linked, unsubstituted + 24 UDP-N-acetyl-alpha-D-glucosamine(2-) ⇌ 24 H+ + Isopentadecanoyllipoteichoic acid (n=24), linked, N-acetyl-D-glucosamine + 24 UDP  (cytosol)
   Genes: F976_RS22145

27. isohexadecanoyl-lipoteichoic acid synthesis (n=24), linked, N-acetylglucosamine substituted (TECA5SI16), EC 2.7.8.-
   Isohexadecanoyllipoteichoic acid (n=24), linked, unsubstituted + 24 UDP-N-acetyl-alpha-D-glucosamine(2-) ⇌ 24 H+ + Isohexadecanoyllipoteichoic acid (n=24), linked, N-acetyl-D-glucosamine + 24 UDP  (cytosol)
   Genes: F976_RS22145

28. isoheptadecanoyl-lipoteichoic acid synthesis (n=24), linked, N-acetylglucosamine substituted (TECA5SI17), EC 2.7.8.-
   Isoheptadecanoyllipoteichoic acid (n=24), linked, unsubstituted + 24 UDP-N-acetyl-alpha-D-glucosamine(2-) ⇌ 24 H+ + Isoheptadecanoyllipoteichoic acid (n=24), linked, N-acetyl-D-glucosamine + 24 UDP  (cytosol)
   Genes: F976_RS22145

29. UDP-N-acetylenolpyruvoylglucosamine reductase (UAPGR), EC 1.1.1.158
   H+ + NADPH + UDP-N-acetyl-3-O-(1-carboxyvinyl)-D-glucosamine → NADP+ + UDP-N-acetylmuramate  (cytosol)
   Genes: F976_RS11830

30. UDP-N-acetylmuramoyl-L-alanine synthetase (UAMAS), EC 6.3.2.8
   L-alanine + ATP + UDP-N-acetylmuramate → ADP + H+ + phosphate + UDP-N-acetylmuramoyl-L-alanine  (cytosol)
   Genes: F976_RS05230

31. UDP-N-acetylmuramoyl-L-alanyl-D-glutamate synthetase (UAMAGS), EC 6.3.2.9
   ATP + D-Glutamate + UDP-N-acetylmuramoyl-L-alanine → ADP + H+ + phosphate + UDP-N-acetylmuramoyl-L-alanyl-D-glutamate  (cytosol)
   Genes: F976_RS21305

32. UDP-N-acetylmuramoyl-L-alanyl-D-glutamyl-meso-2,6-diaminopimelate synthetase (UAAGDS), EC 6.3.2.13
   meso-2,6-Diaminoheptanedioate + ATP + UDP-N-acetylmuramoyl-L-alanyl-D-glutamate → ADP + H+ + phosphate + UDP-N-acetylmuramoyl-L-alanyl-D-gamma-glutamyl-meso-2,6-diaminopimelate  (cytosol)
   Genes: F976_RS05895

33. UDP-N-acetylmuramoyl-L-alanyl-D-glutamyl-meso-2,6-diaminopimeloyl-D-alanyl-D-alanine synthetase (UGMDDS), EC 6.3.2.15
   D-Alanyl-D-alanine + ATP + UDP-N-acetylmuramoyl-L-alanyl-D-gamma-glutamyl-meso-2,6-diaminopimelate → ADP + H+ + phosphate + UDP-N-acetylmuramoyl-L-alanyl-D-glutamyl-meso-2,6-diaminopimeloyl-D-alanyl-D-alanine  (cytosol)

34. phospho-N-acetylmuramoyl-pentapeptide-transferase (meso-2,6-diaminopimelate) (PAPPT3), EC 2.7.8.13
   Undecaprenyl phosphate + UDP-N-acetylmuramoyl-L-alanyl-D-glutamyl-meso-2,6-diaminopimeloyl-D-alanyl-D-alanine → Undecaprenyl-diphospho-N-acetylmuramoyl-L-alanyl-D-glutamyl-meso-2,6-diaminopimeloyl-D-alanyl-D-alanine + UMP  (cytosol)
   Genes: F976_RS05905

35. UDP-N-acetylglucosamine-N-acetylmuramyl-(pentapeptide)pyrophosphoryl-undecaprenol N-acetylglucosamine transferase (UAGPT3), EC 2.4.1.227
   UDP-N-acetyl-alpha-D-glucosamine(2-) + Undecaprenyl-diphospho-N-acetylmuramoyl-L-alanyl-D-glutamyl-meso-2,6-diaminopimeloyl-D-alanyl-D-alanine → H+ + Undecaprenyl-diphospho-N-acetylmuramoyl-(N-acetylglucosamine)-L-ala-D-glu-meso-2,6-diaminopimeloyl-D-ala-D-ala + UDP  (cytosol)
   Genes: F976_RS05225

36. glutamine synthetase (uaagmda) (GLNSP3), EC 6.3.1.2
   ATP + Ammonium + Undecaprenyl-diphospho-N-acetylmuramoyl-(N-acetylglucosamine)-L-ala-D-glu-meso-2,6-diaminopimeloyl-D-ala-D-ala → ADP + H+ + phosphate + Undecaprenyl-diphospho-N-acetylmuramoyl-(N-acetylglucosamine)-L-alanyl-D-glutaminyl-meso-2,6-diaminopimeloyl-D-alanyl-D-alanine  (cytosol)
   Genes: F976_RS10260

37. Peptidoglycan subunit synthesis (PEPGLY)
   Peptidoglycan polymer (n-1 subunits) + H+ + Undecaprenyl-diphospho-N-acetylmuramoyl-(N-acetylglucosamine)-L-ala-D-glu-meso-2,6-diaminopimeloyl-D-ala-D-ala → Peptidoglycan polymer (n subunits) + CO2 + Undecaprenyl diphosphate  (cytosol)
   Genes: F976_RS05920 or F976_RS10615

38. undecaprenyl-diphosphatase (UDCPDP), EC 3.6.1.27
   H2O + Undecaprenyl diphosphate → H+ + phosphate + Undecaprenyl phosphate  (cytosol)
   Genes: F976_RS08325

39. UDP-N-acetylglucosamine:undecaprenylphosphate N-acetylglucosamine -1-phosphate transferase (ACGAMT), EC 2.7.8.33
   UDP-N-acetyl-alpha-D-glucosamine(2-) + Undecaprenyl phosphate → UMP + Undecaprenyl diphospho N-acetyl-glucosamine  (cytosol)
   Genes: F976_RS22145

40. phospho-N-acetylmuramoyl-pentapeptide-transferase (gamma-glutamate) (PAPPT2), EC 2.7.8.13
   UDP-N-acetylmuramoyl-L-alanyl-gamma-D-glutamyl-L-lysyl-D-alanyl-D-alanine + Undecaprenyl phosphate → Undecaprenyl-diphospho-N-acetylmuramoyl-L-alanyl-gamma-D-glutamyl-L-lysyl-D-alanyl-D-alanine + UMP  (cytosol)
   Genes: F976_RS05905

41. UDP-N-acetylglucosamine-N-acetylmuramyl-(pentapeptide)pyrophosphoryl-undecaprenol N-acetylglucosamine transferase (UAGPT2), EC 2.4.1.227
   Undecaprenyl-diphospho-N-acetylmuramoyl-L-alanyl-gamma-D-glutamyl-L-lysyl-D-alanyl-D-alanine + UDP-N-acetyl-alpha-D-glucosamine(2-) → H+ + Undecaprenyl-diphospho-N-acetylmuramoyl-(N-acetylglucosamine)-L-alanyl-gamma-D-glutamyl-L-lysyl-D-alanyl-D-alanine + UDP  (cytosol)
   Genes: F976_RS05225

42. glutamine synthetase (uaaGgla) (GLNSP2), EC 6.3.1.2
   ATP + Ammonium + Undecaprenyl-diphospho-N-acetylmuramoyl-(N-acetylglucosamine)-L-alanyl-gamma-D-glutamyl-L-lysyl-D-alanyl-D-alanine → ADP + H+ + phosphate + Undecaprenyl-diphospho-N-acetylmuramoyl-(N-acetylglucosamine)-L-alanyl-D-isoglutaminyl-L-lysyl-D-alanyl-D-alanine  (cytosol)
   Genes: F976_RS10260

43. Undecaprenyl diphosphate synthase (UDCPDPS), EC 2.5.1.31
   Farnesyl diphosphate + 8 Isopentenyl diphosphate → 8 Diphosphate + Undecaprenyl diphosphate  (cytosol)
   Genes: F976_RS12545